One subsystem of 1408283.5 (emmamglass/PATHGENN), a genome-scale metabolic model of Clostridium botulinum CDC_1436: 5 reactions and 8 genes.
The model file names no subsystems; reactions are grouped by the subsystem or pathway that their identifiers have in BiGG, VMH, KEGG or MetaCyc, so a group may be only a fragment of its pathway.
Gene identifiers with a prefix, such as rdp:RD2015_3675, appear to be sequence matches in KEGG and can belong to other species.

reaction | equation | compartment | EC | gene rule | PMID
Hexokinase | D-Glucose + ATP ⇌ D-glucose-6-phosphate + ADP + H+ | cytosol | 2.7.1.1, 2.7.1.2 | rdp:RD2015_3675 or byi:BYI23_A007240 or lga:LGAS_0197 or cbi:CLJ_B1711 | -
Myo-Inositol-1(Or 4)-Monophosphatase | Inositol 3-phosphate + H2O → Phosphate + L-Inositol | cytosol | 3.1.3.25 | top:TOPB45_0628 | -
myo-Inositol:NAD+ 2-oxidoreductase | NAD + L-Inositol ⇌ 2-Inosose + NADH + H+ | cytosol | 1.1.1.18 | arf:AR1Y2_2785 | -
Dttp:Alpha-D-Glucose-1-Phosphate Thymidylyltransferase | Glucose-1-phosphate + TTP ⇌ PPi + dTDPglucose | cytosol | 2.7.7.24 | cbi:CLJ_B2269 | -
Dtdp-Glucose 4,6-Dehydratase | dTDPglucose → dTDP-4-oxo-6-deoxy-D-glucose + H2O | cytosol | 4.2.1.46 | cbi:CLJ_B2270 | -

Subsystem: Streptomycin biosynthesis